A KEGG organism pathway
Organism: Corynebacterium ulcerans 131002 (Prokaryotes > Bacteria > Actinomycetota > Corynebacterium)
The steps and any description are KEGG's general ones. This genome's genes are matched to them by orthology.

Reaction sequence 1:
1. 5-Phospho-alpha-D-ribose 1-diphosphate + L-Glutamine => 5-Phosphoribosylamine. 5-Phosphoribosylamine + Diphosphate + L-Glutamate <=> L-Glutamine + 5-Phospho-alpha-D-ribose 1-diphosphate + H2O (R01072, EC 2.4.2.14). Catalysed by amidophosphoribosyltransferase: purF (CUL131002_1831c).
2. 5-Phosphoribosylamine => 5'-Phosphoribosylglycinamide. ATP + 5-Phosphoribosylamine + Glycine <=> ADP + Orthophosphate + 5'-Phosphoribosylglycinamide (R04144, EC 6.3.4.13). Catalysed by phosphoribosylamine---glycine ligase: purD (CUL131002_1846c).
3. 5'-Phosphoribosylglycinamide => 5'-Phosphoribosyl-N-formylglycinamide. 10-Formyltetrahydrofolate + 5'-Phosphoribosylglycinamide <=> Tetrahydrofolate + 5'-Phosphoribosyl-N-formylglycinamide (R04325, EC 2.1.2.2). Catalysed by phosphoribosylglycinamide formyltransferase 1: purN (CUL131002_0702). Alternatively: Formate + ATP + 5'-Phosphoribosylglycinamide <=> ADP + Orthophosphate + 5'-Phosphoribosyl-N-formylglycinamide (R06974, EC 6.3.1.21). Catalysed by phosphoribosylglycinamide formyltransferase 2: purT (CUL131002_1950c).
4. 5'-Phosphoribosyl-N-formylglycinamide => 2-(Formamido)-N1-(5'-phosphoribosyl)acetamidine. ATP + 5'-Phosphoribosyl-N-formylglycinamide + L-Glutamine + H2O <=> ADP + Orthophosphate + 2-(Formamido)-N1-(5'-phosphoribosyl)acetamidine + L-Glutamate (R04463, EC 6.3.5.3). Catalysed by phosphoribosylformylglycinamidine synthase subunit PurS: purS (CUL131002_1838c); phosphoribosylformylglycinamidine synthase subunit PurQ / glutaminase: purQ (CUL131002_1837c); phosphoribosylformylglycinamidine synthase subunit PurL: purL (CUL131002_1836c).
5. 2-(Formamido)-N1-(5'-phosphoribosyl)acetamidine => Aminoimidazole ribotide. ATP + 2-(Formamido)-N1-(5'-phosphoribosyl)acetamidine <=> ADP + Orthophosphate + Aminoimidazole ribotide (R04208, EC 6.3.3.1). Catalysed by phosphoribosylformylglycinamidine cyclo-ligase: purM (CUL131002_1830c).
6. Aminoimidazole ribotide => 5-Carboxyamino-1-(5-phospho-D-ribosyl)imidazole. ATP + Aminoimidazole ribotide + HCO3- <=> ADP + Orthophosphate + 5-Carboxyamino-1-(5-phospho-D-ribosyl)imidazole (R07404, EC 6.3.4.18). Catalysed by 5-(carboxyamino)imidazole ribonucleotide synthase: purK (CUL131002_0549).
7. 5-Carboxyamino-1-(5-phospho-D-ribosyl)imidazole <=> 1-(5-Phospho-D-ribosyl)-5-amino-4-imidazolecarboxylate (R07405, EC 5.4.99.18). Catalysed by 5-(carboxyamino)imidazole ribonucleotide mutase: purE (CUL131002_0550).
8. 1-(5-Phospho-D-ribosyl)-5-amino-4-imidazolecarboxylate <=> 1-(5'-Phosphoribosyl)-5-amino-4-(N-succinocarboxamide)-imidazole. ATP + 1-(5-Phospho-D-ribosyl)-5-amino-4-imidazolecarboxylate + L-Aspartate <=> ADP + Orthophosphate + 1-(5'-Phosphoribosyl)-5-amino-4-(N-succinocarboxamide)-imidazole (R04591, EC 6.3.2.6). Catalysed by phosphoribosylaminoimidazole-succinocarboxamide synthase: purC (CUL131002_1842c).
9. 1-(5'-Phosphoribosyl)-5-amino-4-(N-succinocarboxamide)-imidazole <=> 1-(5'-Phosphoribosyl)-5-amino-4-imidazolecarboxamide. 1-(5'-Phosphoribosyl)-5-amino-4-(N-succinocarboxamide)-imidazole <=> Fumarate + 1-(5'-Phosphoribosyl)-5-amino-4-imidazolecarboxamide (R04559, EC 4.3.2.2). Catalysed by adenylosuccinate lyase: purB (CUL131002_1843c).
10. 1-(5'-Phosphoribosyl)-5-amino-4-imidazolecarboxamide => 1-(5'-Phosphoribosyl)-5-formamido-4-imidazolecarboxamide. 10-Formyltetrahydrofolate + 1-(5'-Phosphoribosyl)-5-amino-4-imidazolecarboxamide <=> Tetrahydrofolate + 1-(5'-Phosphoribosyl)-5-formamido-4-imidazolecarboxamide (R04560, EC 2.1.2.3). Catalysed by phosphoribosylaminoimidazolecarboxamide formyltransferase / IMP cyclohydrolase: purH (CUL131002_0703).
11. 1-(5'-Phosphoribosyl)-5-formamido-4-imidazolecarboxamide <=> IMP. IMP + H2O <=> 1-(5'-Phosphoribosyl)-5-formamido-4-imidazolecarboxamide (R01127, EC 3.5.4.10). Catalysed by phosphoribosylaminoimidazolecarboxamide formyltransferase / IMP cyclohydrolase: purH.

Reaction sequence 2:
1. IMP => Xanthosine 5'-phosphate. IMP + NAD+ + H2O <=> Xanthosine 5'-phosphate + NADH + H+ (R01130, EC 1.1.1.205). Catalysed by IMP dehydrogenase: guaB (CUL131002_0476), guaB2 (CUL131002_0477).
2. Xanthosine 5'-phosphate => GMP. ATP + Xanthosine 5'-phosphate + Ammonia <=> AMP + Diphosphate + GMP (R01230, EC 6.3.5.2). Catalysed by GMP synthase (glutamine-hydrolysing): CUL131002_1176, guaA (CUL131002_0479). Alternatively: ATP + Xanthosine 5'-phosphate + L-Glutamine + H2O <=> AMP + Diphosphate + GMP + L-Glutamate (R01231, EC 6.3.5.2). Catalysed by GMP synthase (glutamine-hydrolysing): CUL131002_1176, guaA.
3. GMP <=> GDP. ATP + GMP <=> ADP + GDP (R00332, EC 2.7.4.8). Catalysed by guanylate kinase: gmk (CUL131002_1221c).
4. GDP <=> GTP. ATP + GDP <=> ADP + GTP (R00330, EC 2.7.4.6). Catalysed by nucleoside-diphosphate kinase: ndk (CUL131002_1688c).

Reaction sequence 3:
1. IMP => N6-(1,2-Dicarboxyethyl)-AMP. GTP + IMP + L-Aspartate <=> GDP + Orthophosphate + N6-(1,2-Dicarboxyethyl)-AMP (R01135, EC 6.3.4.4). Catalysed by adenylosuccinate synthase: purA (CUL131002_1966c).
2. N6-(1,2-Dicarboxyethyl)-AMP => AMP. N6-(1,2-Dicarboxyethyl)-AMP <=> Fumarate + AMP (R01083, EC 4.3.2.2). Catalysed by adenylosuccinate lyase: purB.
3. AMP <=> ADP. ATP + AMP <=> 2 ADP (R00127, EC 2.7.4.3). Catalysed by adenylate kinase: adk (CUL131002_0436).
4. ADP <=> ATP. ATP + NDP <=> ADP + Nucleoside triphosphate (R00331, EC 2.7.4.6). Catalysed by nucleoside-diphosphate kinase: ndk.

Reaction sequence 4:
1. ADP => dADP. dADP + Thioredoxin disulfide + H2O <=> Thioredoxin + ADP (R02017, EC 1.17.4.1). Catalysed by ribonucleoside-diphosphate reductase alpha chain: nrdE (CUL131002_1777c); ribonucleoside-diphosphate reductase beta chain: nrdF1 (CUL131002_1775c), nrdF2 (CUL131002_1834).
2. dADP <=> dATP. ATP + dADP <=> ADP + dATP (R01137, EC 2.7.4.6). Catalysed by nucleoside-diphosphate kinase: ndk.
3. New starting compound: GDP => dGDP. dGDP + Thioredoxin disulfide + H2O <=> GDP + Thioredoxin (R02019, EC 1.17.4.1). Catalysed by ribonucleoside-diphosphate reductase alpha chain: nrdE; ribonucleoside-diphosphate reductase beta chain: nrdF1, nrdF2.
4. dGDP <=> dGTP. ATP + dGDP <=> ADP + dGTP (R01857, EC 2.7.4.6). Catalysed by nucleoside-diphosphate kinase: ndk.
5. New starting compound: CDP => dCDP. dCDP + Thioredoxin disulfide + H2O <=> Thioredoxin + CDP (R02024, EC 1.17.4.1). Catalysed by ribonucleoside-diphosphate reductase alpha chain: nrdE; ribonucleoside-diphosphate reductase beta chain: nrdF1, nrdF2.
6. dCDP => dCTP. ATP + dCDP <=> ADP + dCTP (R02326, EC 2.7.4.6). Catalysed by nucleoside-diphosphate kinase: ndk.
7. New starting compound: UDP => dUDP. dUDP + Thioredoxin disulfide + H2O <=> Thioredoxin + UDP (R02018, EC 1.17.4.1). Catalysed by ribonucleoside-diphosphate reductase alpha chain: nrdE; ribonucleoside-diphosphate reductase beta chain: nrdF1, nrdF2.
8. dUDP => dUTP. ATP + dUDP <=> ADP + dUTP (R02331, EC 2.7.4.6). Catalysed by nucleoside-diphosphate kinase: ndk.

Reaction sequence 5 (genes listed for only part of it):
1. AMP => IMP. Reaction R00181. No gene is listed for this step.
2. IMP => Inosine. IMP + H2O <=> Inosine + Orthophosphate (R01126, EC 3.1.3.5). Catalysed by 5'-nucleotidase: CUL131002_1597.
3. From the substrate of step 1: AMP => Adenosine. AMP + H2O <=> Adenosine + Orthophosphate (R00183, EC 3.1.3.5). Catalysed by 5'-nucleotidase: CUL131002_1597.
4. Adenosine => Inosine. Adenosine + H2O <=> Inosine + Ammonia (R01560, EC 3.5.4.4). Catalysed by adenosine deaminase: add (CUL131002_0520); purine-nucleoside/S-methyl-5'-thioadenosine phosphorylase / adenosine deaminase: CUL131002_1500c.
5. Inosine <=> Hypoxanthine. Inosine + Orthophosphate <=> Hypoxanthine + alpha-D-Ribose 1-phosphate (R01863, EC 2.4.2.1). Catalysed by purine-nucleoside phosphorylase: deoD (CUL131002_0211); purine-nucleoside/S-methyl-5'-thioadenosine phosphorylase / adenosine deaminase: CUL131002_1500c.
6. Hypoxanthine => Xanthine. Reaction R01768 or R01769. No gene is listed for this step.
7. Xanthine => Urate. Reaction R02103 or R02107. No gene is listed for this step.

Reaction sequence 6 (genes listed for only part of it):
1. GMP => Guanosine. GMP + H2O <=> Guanosine + Orthophosphate (R01227, EC 3.1.3.5). Catalysed by 5'-nucleotidase: CUL131002_1597.
2. Guanosine <=> Guanine. Guanosine + Orthophosphate <=> Guanine + alpha-D-Ribose 1-phosphate (R02147, EC 2.4.2.1). Catalysed by purine-nucleoside phosphorylase: deoD; purine-nucleoside/S-methyl-5'-thioadenosine phosphorylase / adenosine deaminase: CUL131002_1500c.
3. Guanine => Xanthine. Reaction R01676. No gene is listed for this step.
4. Xanthine => Urate. Reaction R02103 or R02107. No gene is listed for this step.

Further reactions:
- D-Ribose 5-phosphate => 5-Phospho-alpha-D-ribose 1-diphosphate. ATP + D-Ribose 5-phosphate <=> AMP + 5-Phospho-alpha-D-ribose 1-diphosphate (R01049, EC 2.7.6.1). Catalysed by ribose-phosphate pyrophosphokinase: prs (CUL131002_0763c).
- 1-(5'-Phosphoribosyl)-5-amino-4-imidazolecarboxamide <=> 5-Amino-4-imidazolecarboxyamide. 1-(5'-Phosphoribosyl)-5-amino-4-imidazolecarboxamide + Diphosphate <=> 5-Amino-4-imidazolecarboxyamide + 5-Phospho-alpha-D-ribose 1-diphosphate (R04378, EC 2.4.2.7). Catalysed by adenine phosphoribosyltransferase: apt (CUL131002_1261c).
- AMP => Adenine. AMP + H2O <=> Adenine + D-Ribose 5-phosphate (R00182, EC 3.2.2.4). Catalysed by AMP nucleosidase: amn (CUL131002_0088).
- Hypoxanthine => IMP. IMP + Diphosphate <=> Hypoxanthine + 5-Phospho-alpha-D-ribose 1-diphosphate (R01132, EC 2.4.2.8). Catalysed by hypoxanthine phosphoribosyltransferase: hpt (CUL131002_1906c).
- Adenine <=> Deoxyadenosine. Deoxyadenosine + Orthophosphate <=> Adenine + 2-Deoxy-D-ribose 1-phosphate (R02557, EC 2.4.2.1). Catalysed by purine-nucleoside phosphorylase: deoD.
- dAMP <=> dADP. ATP + dAMP <=> ADP + dADP (R01547, EC 2.7.4.3). Catalysed by adenylate kinase: adk.
- dAMP <=> Deoxyadenosine. dAMP + H2O <=> Deoxyadenosine + Orthophosphate (R02088, EC 3.1.3.5). Catalysed by 5'-nucleotidase: CUL131002_1597.
- Deoxyadenosine => Deoxyinosine. Deoxyadenosine + H2O <=> Deoxyinosine + Ammonia (R02556, EC 3.5.4.4). Catalysed by adenosine deaminase: add.
- Deoxyinosine <=> Hypoxanthine. Deoxyinosine + Orthophosphate <=> Hypoxanthine + 2-Deoxy-D-ribose 1-phosphate (R02748, EC 2.4.2.1). Catalysed by purine-nucleoside phosphorylase: deoD.
- AMP <=> Adenine. AMP + Diphosphate <=> Adenine + 5-Phospho-alpha-D-ribose 1-diphosphate (R00190, EC 2.4.2.7). Catalysed by adenine phosphoribosyltransferase: apt.
- Inosine => Hypoxanthine. Inosine + H2O <=> Hypoxanthine + D-Ribose (R01770, EC 3.2.2.2). Catalysed by inosine/uridine nucleosidase: CUL131002_1885c.
- Adenosine <=> Adenine. Adenosine + Orthophosphate <=> Adenine + alpha-D-Ribose 1-phosphate (R01561, EC 2.4.2.1). Catalysed by purine-nucleoside phosphorylase: deoD; purine-nucleoside/S-methyl-5'-thioadenosine phosphorylase / adenosine deaminase: CUL131002_1500c.
- Xanthine => Xanthosine 5'-phosphate. Xanthosine 5'-phosphate + Diphosphate <=> Xanthine + 5-Phospho-alpha-D-ribose 1-diphosphate (R02142, EC 2.4.2.8). Catalysed by hypoxanthine phosphoribosyltransferase: hpt.
- Xanthosine 5'-phosphate => Xanthosine. Xanthosine 5'-phosphate + H2O <=> Xanthosine + Orthophosphate (R02719, EC 3.1.3.5). Catalysed by 5'-nucleotidase: CUL131002_1597.
- Xanthosine <=> Xanthine. Xanthosine + Orthophosphate <=> Xanthine + alpha-D-Ribose 1-phosphate (R02297, EC 2.4.2.1). Catalysed by purine-nucleoside phosphorylase: deoD.
- Urea => HCO3- + Ammonia. Urea + 2 H2O <=> HCO3- + 2 Ammonia (R13420, EC 3.5.1.5). Catalysed by urease subunit alpha: ureC (CUL131002_2036c); urease subunit beta: ureB (CUL131002_2037c); urease subunit gamma: ureA (CUL131002_2038c).
- ADP => P1,P4-Bis(5'-adenosyl)tetraphosphate. ADP + ATP <=> Orthophosphate + P1,P4-Bis(5'-adenosyl)tetraphosphate (R00126, EC 2.7.7.53). Catalysed by ATP adenylyltransferase: CUL131002_1279c.
- ATP => 3',5'-Cyclic AMP. ATP <=> 3',5'-Cyclic AMP + Diphosphate (R00089, EC 4.6.1.1). Catalysed by adenylate cyclase: cya (CUL131002_0269c).
- ATP => dATP. ATP + Formate <=> dATP + CO2 + H2O (R11634, EC 1.1.98.6). Catalysed by ribonucleoside-triphosphate reductase (formate): nrdD (CUL131002_0383c).
- GMP => IMP. IMP + Ammonia + NADP+ <=> GMP + NADPH + H+ (R01134, EC 1.7.1.7). Catalysed by GMP reductase: CUL131002_1566c.
- Guanine => GMP. GMP + Diphosphate <=> Guanine + 5-Phospho-alpha-D-ribose 1-diphosphate (R01229, EC 2.4.2.8). Catalysed by hypoxanthine phosphoribosyltransferase: hpt.
- dGTP => dGMP. dGTP + H2O <=> dGMP + Diphosphate (R01855, EC 3.6.1.-). Catalysed by XTP/dITP diphosphohydrolase: CUL131002_1758c.
- dGMP <=> Deoxyguanosine. dGMP + H2O <=> Deoxyguanosine + Orthophosphate (R01968, EC 3.1.3.5). Catalysed by 5'-nucleotidase: CUL131002_1597.
- dGMP <=> dGDP. ATP + dGMP <=> ADP + dGDP (R02090, EC 2.7.4.8). Catalysed by guanylate kinase: gmk.
- N6-Succino-2-amino-2'-deoxyadenylate => dZMP. N6-Succino-2-amino-2'-deoxyadenylate <=> dZMP + Fumarate (R12851, EC 4.3.2.2). Catalysed by adenylosuccinate lyase: purB.
- dZMP => dZDP. dZMP + ATP <=> dZDP + ADP (R12852, EC 2.7.4.8). Catalysed by guanylate kinase: gmk.
- dZDP => dZTP. dZDP + ATP <=> dZTP + ADP (R12853, EC 2.7.4.6). Catalysed by nucleoside-diphosphate kinase: ndk.
- Deoxyguanosine <=> Guanine. Deoxyguanosine + Orthophosphate <=> Guanine + 2-Deoxy-D-ribose 1-phosphate (R01969, EC 2.4.2.1). Catalysed by purine-nucleoside phosphorylase: deoD.
- dGTP => Deoxyguanosine. dGTP + H2O <=> Deoxyguanosine + Triphosphate (R01856, EC 3.1.5.1). Catalysed by dGTPase: dgt (CUL131002_1609c).
- GTP => Guanosine 3'-diphosphate 5'-triphosphate. ATP + GTP <=> AMP + Guanosine 3'-diphosphate 5'-triphosphate (R00429, EC 2.7.6.5). Catalysed by GTP diphosphokinase / guanosine-3',5'-bis(diphosphate) 3'-diphosphatase: relA (CUL131002_1260c).
- Guanosine 3'-diphosphate 5'-triphosphate <=> Guanosine 3',5'-bis(diphosphate). Guanosine 3'-diphosphate 5'-triphosphate + H2O <=> Guanosine 3',5'-bis(diphosphate) + Orthophosphate (R03409, EC 3.6.1.11, 3.6.1.40). Catalysed by exopolyphosphatase / guanosine-5'-triphosphate,3'-diphosphate pyrophosphatase: gppA2 (CUL131002_0777), gppA1 (CUL131002_0307).
- Guanosine 3',5'-bis(diphosphate) <=> GDP. Guanosine 3',5'-bis(diphosphate) + H2O <=> GDP + Diphosphate (R00336, EC 3.1.7.2). Catalysed by GTP diphosphokinase / guanosine-3',5'-bis(diphosphate) 3'-diphosphatase: relA.
- GTP => 3',5'-Cyclic GMP. GTP <=> 3',5'-Cyclic GMP + Diphosphate (R00434, EC 4.6.1.1). Catalysed by adenylate cyclase: cya.
- GTP => dGTP. GTP + Formate <=> dGTP + CO2 + H2O (R11633, EC 1.1.98.6). Catalysed by ribonucleoside-triphosphate reductase (formate): nrdD.
- IDP <=> ITP. ATP + IDP <=> ADP + ITP (R00722, EC 2.7.4.6). Catalysed by nucleoside-diphosphate kinase: ndk.
- ITP => IMP. ITP + H2O <=> IMP + Diphosphate (R00720, EC 3.6.1.66). Catalysed by XTP/dITP diphosphohydrolase: CUL131002_1758c.
- alpha-D-Ribose 1-phosphate <=> D-Ribose 5-phosphate (R01057, EC 5.4.2.2). Catalysed by phosphoglucomutase: pgm (CUL131002_1791c).
- XTP => Xanthosine 5'-phosphate. XTP + H2O <=> Xanthosine 5'-phosphate + Diphosphate (R02720, EC 3.6.1.66). Catalysed by XTP/dITP diphosphohydrolase: CUL131002_1758c.
- dIDP <=> dITP. ATP + dIDP <=> ADP + dITP (R03530, EC 2.7.4.6). Catalysed by nucleoside-diphosphate kinase: ndk.
- dITP => 2'-Deoxyinosine 5'-phosphate. dITP + H2O <=> 2'-Deoxyinosine 5'-phosphate + Diphosphate (R03531, EC 3.6.1.66). Catalysed by XTP/dITP diphosphohydrolase: CUL131002_1758c.
- Adenylyl sulfate => P1,P4-Bis(5'-adenosyl)tetraphosphate. Adenylyl sulfate + ATP <=> Sulfate + P1,P4-Bis(5'-adenosyl)tetraphosphate (R01618, EC 2.7.7.53). Catalysed by ATP adenylyltransferase: CUL131002_1279c.

The pathway described above: Purine metabolism - Corynebacterium ulcerans 131002
KEGG pathway cuj00230
Class: Metabolism > Nucleotide metabolism

Modules complete in this genome:
- De novo purine biosynthesis, PRPP + glutamine => IMP (M00048)
- Adenine ribonucleotide biosynthesis, IMP => ADP,ATP (M00049)
- Guanine ribonucleotide biosynthesis, IMP => GDP,GTP (M00050)
- Deoxyribonucleotide biosynthesis, ADP/GDP/CDP/UDP => dATP/dGTP/dCTP/dUTP (M00053)
- PRPP biosynthesis, ribose-5P => PRPP (M00005)
